Path2Models BMID000000140424: Glutathione metabolism
Organism: Synechococcus sp. (strain JA-2-3B'a(2-13))
13 reactions and 8 genes.
The model assigns no subsystems; reactions are grouped by the KEGG pathway of their KEGG reaction, so a group may be only a fragment of its pathway. Arrows are two-way because the pipeline did not curate directions.

1. 6-phospho-D-gluconate:NADP+ 2-oxidoreductase (decarboxylating), EC 1.1.1.-, 1.1.1.44
   CO(2) + D-ribulose 5-phosphate(2-) + NADPH <=> 6-phosphonatooxy-D-gluconate + NADP(+)  (intracellular)
   Genes: CYB_2481
   KEGG R01528

2. D-glucose-6-phosphate:NADP+ 1-oxidoreductase, EC 1.1.1.49
   H(+) + 6-O-phosphono-D-glucono-1,5-lactone + NADPH <=> NADP(+) + beta-D-glucose 6-phosphate(2-)  (intracellular)
   Genes: CYB_1985
   KEGG R00835, R02736

3. Isocitrate:NADP+ oxidoreductase (decarboxylating), EC 1.1.1.42
   CO(2) + 2-oxoglutarate + NADPH <=> NADP(+) + isocitrate(3-)  (intracellular)
   Genes: CYB_1678
   KEGG R00267

4. S-adenosylmethioninamine:spermidine 3-aminopropyltransferase, EC 2.5.1.16, 2.5.1.22
   H(+) + 5'-S-methyl-5'-thioadenosine + spermine(4+) <=> spermidine(3+) + S-adenosylmethioninaminium  (intracellular)
   Genes: CYB_0058
   KEGG R02869

5. S-adenosylmethioninamine:putrescine 3-aminopropyltransferase, EC 2.5.1.16
   H(+) + spermidine(3+) + 5'-S-methyl-5'-thioadenosine <=> putrescine + S-adenosylmethioninaminium  (intracellular)
   Genes: CYB_0058
   KEGG R01920

6. S-adenosylmethioninamine:cadaverine 3-aminopropyltransferase, EC 2.5.1.16
   H(+) + 5'-S-methyl-5'-thioadenosine + aminopropylcadaverine <=> S-adenosylmethioninaminium + cadaverine  (intracellular)
   Genes: CYB_0058
   KEGG R08359

7. (5-Glutamyl)-peptide:amino-acid 5-glutamyltransferase, EC 2.3.2.2
   H2O + R-S-Glutathione <=> H(+) + R-S-Cysteinylglycine + L-glutamate  (intracellular)
   Genes: CYB_2091
   KEGG R03916

8. R04951, EC 3.4.11.1, 3.4.11.2, 3.4.11.23, 3.4.13.-
   H2O + R-S-Cysteinylglycine <=> S-alkyl-L-cysteine + glycine  (intracellular)
   Genes: CYB_1818
   KEGG R04951

9. gamma-L-glutamyl-L-cysteine:glycine ligase (ADP-forming), EC 6.3.2.3
   H(+) + glutathione + ADP + phosphate <=> glycine + ATP + L-gamma-glutamyl-L-cysteinate(1-)  (intracellular)
   Genes: CYB_1049
   KEGG R00497

10. L-cysteinylglycine dipeptidase, EC 3.4.11.1, 3.4.11.2, 3.4.11.23, 3.4.13.-, 3.4.13.18, 3.4.13.3
   H2O + L-cysteinylglycine <=> glycine + L-cysteine zwitterion  (intracellular)
   Genes: CYB_1818
   KEGG R00899

11. glutathione gamma-glutamylaminopeptidase, EC 2.3.2.2, 3.4.11.4, 3.4.19.13
   H2O + glutathione <=> L-cysteinylglycine + L-glutamate  (intracellular)
   Genes: CYB_2091
   KEGG R00494

12. glutathione:L-amino-acid 5-glutamyltransferase, EC 2.3.2.2
   H(+) + an L-amino acid + glutathione <=> 5-L-glutamyl amino acid + L-cysteinylglycine  (intracellular)
   Genes: CYB_2091
   KEGG R01262

13. RX:glutathione R-transferase, EC 2.5.1.18
   hexyl group + R-S-Glutathione <=> glutathione + RX  (intracellular)
   Genes: CYB_1266
   KEGG R03522